Lactobacillus_SEED_model (itsamit/BovineGut): Galactose metabolism
Organism: an organism or community that the file does not name
13 reactions and 10 genes.
The model file names no subsystems; reactions are grouped by the subsystem or pathway that their identifiers have in BiGG, VMH, KEGG or MetaCyc, so a group may be only a fragment of its pathway.

1. UTP:D-Tagatose 6-phosphate 1-phosphotransferase (rxn02316_c0), EC 2.7.1.11
   UTP + D-Tagatose 6-phosphate ⇌ UDP + H+ + D-Tagatose 1,6-biphosphate  (cytosol_0)
   Genes: fig|6666666.1104740.peg.1724 or fig|6666666.1104740.peg.1838

2. CTP:D-Tagatose 6-phosphate 1-phosphotransferase (rxn02315_c0), EC 2.7.1.11
   CTP + D-Tagatose 6-phosphate ⇌ H+ + CDP + D-Tagatose 1,6-biphosphate  (cytosol_0)
   Genes: fig|6666666.1104740.peg.1838 or fig|6666666.1104740.peg.1724

3. ATP:D-tagatose-6-phosphate 1-phosphotransferase (rxn02314_c0), EC 2.7.1.11, 2.7.1.144, 2.7.1.56
   ATP + D-Tagatose 6-phosphate ⇌ ADP + H+ + D-Tagatose 1,6-biphosphate  (cytosol_0)
   Genes: (unknown gene and (fig|6666666.1104740.peg.1695)) or fig|6666666.1104740.peg.810 or fig|6666666.1104740.peg.1838 or fig|6666666.1104740.peg.1724 or fig|6666666.1104740.peg.1929

4. ITP:D-Tagatose 6-phosphate 1-phosphotransferase (rxn02317_c0), EC 2.7.1.11
   ITP + D-Tagatose 6-phosphate ⇌ H+ + IDP + D-Tagatose 1,6-biphosphate  (cytosol_0)
   Genes: fig|6666666.1104740.peg.1724 or fig|6666666.1104740.peg.1838

5. UDPglucose 4-epimerase (rxn00214_c0), EC 5.1.3.2
   UDP-glucose ⇌ UDP-galactose  (cytosol_0)
   Genes: fig|6666666.1104740.peg.4

6. UDP-D-galactopyranose furanomutase (rxn00358_c0), EC 5.4.99.9
   UDP-galactose ⇌ UDP-D-galacto-1,4-furanose  (cytosol_0)
   Genes: fig|6666666.1104740.peg.1376

7. UTP alpha D galactose 1 phosphate uridylyltransferase (rxn00355_c0), EC 2.7.7.10
   UTP + D-Galactose 1-phosphate ⇌ PPi + UDP-galactose  (cytosol_0)
   Genes: fig|6666666.1104740.peg.1930

8. a-galactosidase (stachyose) (rxn02596_c0), EC 3.2.1.22
   H2O + Stachyose → Galactose + Melitose  (cytosol_0)
   Genes: fig|6666666.1104740.peg.786

9. melibiose galactohydrolase (rxn00817_c0), EC 3.2.1.22
   H2O + Melibiose ⇌ D-Glucose + Galactose  (cytosol_0)
   Genes: fig|6666666.1104740.peg.786

10. ATP:D-galactose 1-phosphotransferase (rxn00808_c0), EC 2.7.1.6
   ATP + Galactose ⇌ ADP + H+ + D-Galactose 1-phosphate  (cytosol_0)
   Genes: fig|6666666.1104740.peg.1929

11. Raffinose galactohydrolase (rxn00818_c0), EC 3.2.1.22
   H2O + Melitose → Sucrose + Galactose  (cytosol_0)
   Genes: fig|6666666.1104740.peg.786

12. sucrose glucohydrolase (rxn00575_c0), EC 3.2.1.10, 3.2.1.20, 3.2.1.48
   H2O + Sucrose → D-Glucose + D-Fructose  (cytosol_0)
   Genes: fig|6666666.1104740.peg.168

13. rxn03838 (rxn03838_c0), EC 3.2.1.22
   H2O + Manninotriose → Galactose + Melibiose  (cytosol_0)
   Genes: fig|6666666.1104740.peg.786

Genes: fig|6666666.1104740.peg.1724, fig|6666666.1104740.peg.1838, fig|6666666.1104740.peg.1695, fig|6666666.1104740.peg.810, fig|6666666.1104740.peg.1929, fig|6666666.1104740.peg.4, fig|6666666.1104740.peg.168, fig|6666666.1104740.peg.1376, fig|6666666.1104740.peg.786, fig|6666666.1104740.peg.1930